One subsystem of 1676614.3 (emmamglass/ProbioticsAndWomensHealth), a genome-scale metabolic model of Xylanibacter rarus: 20 reactions and 29 genes.
The model file names no subsystems; reactions are grouped by the subsystem or pathway that their identifiers have in BiGG, VMH, KEGG or MetaCyc, so a group may be only a fragment of its pathway.
The model names genes by KEGG entries, such as pact:CA264_12410. These are probably homologs, not this organism's own genes.

reaction | equation | compartment | EC | gene rule | PMID
Serine Acetyltransferase | Acetyl-CoA + L-Serine <=> CoA + O-Acetyl-L-serine | cytosol | 2.3.1.30 | pact:CA264_12410 or bsym:CIT39_05030 or echi:FKX85_14010 or bcac:CGC64_03890 or pru:PRU_2687 or mpl:Mpal_1220 or ceb:B0D95_17030 | -
Cysteine Synthase | H2S + O-Acetyl-L-serine => Acetate + L-Cysteine | cytosol | 2.5.1.47, 2.5.1.65 | pfla:Pflav_073950 | -
L-Cysteine Hydrogen-Sulfide-Lyase (Deaminating; Pyruvate-Forming) | H2O + L-Cysteine => NH3 + Pyruvate + H+ + H2S | cytosol | 4.1.99.1, 4.4.1.1, 4.4.1.28 | mja:MJ_1025 or bis:DXK01_013830 | -
L-Cystine L-Cysteine-Lyase (Deaminating) | L-Cystine + H2O <=> Thiocysteine + NH3 + Pyruvate | cytosol | 4.4.1.1, 4.4.1.8 | bis:DXK01_013830 | -
O-Acetyl-L-Homoserine:Hydrogen Sulfide S-(3-Amino-3-Carboxypropyl)Transferase | H2S + O-Acetyl-L-homoserine => Homocysteine + Acetate | cytosol | 2.5.1.49, 4.2.99.10 | pmuc:ING2E5A_1843 or pdt:Prede_2343 | -
5-Methyltetrahydrofolate:L-homocysteine S-methyltransferase | 5-Methyltetrahydrofolate + Homocysteine <=> L-Methionine + Tetrahydrofolate | cytosol | 2.1.1.13 | daa:AKL17_2636 or eel:EUBELI_01383 or bvu:BVU_2528 | -
Methionine Adenosyltransferase | H2O + ATP + L-Methionine => Phosphate + PPi + S-Adenosyl-L-methionine + H+ | cytosol | 2.5.1.6 | pru:PRU_2294 | -
DNA (cytosine-5-)-methyltransferase | S-Adenosyl-L-methionine + DNA cytosine <=> S-Adenosyl-homocysteine + DNA 5-methylcytosine + H+ | cytosol | 2.1.1.37 | dsw:QR90_05065 or cjt:EG359_14410 or amij:EQM06_00700 or sht:KO02_16080 | -
S-Adenosyl-L-homocysteine homocysteinylribohydrolase | H2O + S-Adenosyl-homocysteine <=> S-Ribosylhomocysteine + Adenine | cytosol | 3.2.2.9 | peo:AS203_09220 | -
5'-methylthioadenosine nucleosidase | 5-Methylthioadenosine + H2O <=> 5-Methylthio-D-ribose + Adenine | cytosol | 3.2.2.16, 3.2.2.9 | peo:AS203_09220 | -
S-(5-deoxy-D-ribos-5-yl)-L-homocysteine homocysteine-lyase[(4S)-4,5-dihydroxypentan-2,3-dione-forming] | S-Ribosylhomocysteine => N-(3-Oxododecanoyl)homoserine lactone + Homocysteine | cytosol | 4.4.1.21 | pdn:HMPREF9137_2053 | -
2-keto-4-methylthiobutyrate transamination | 4-methylthio 2-oxobutyrate + L-Glutamate <=> 2-Oxoglutarate + L-Methionine | cytosol | 2.6.1.5, 2.6.1.57 | mdv:C5Q96_00430 | -
L-Cysteate:2-oxoglutarate aminotransferase | L-Cysteate + 2-Oxoglutarate <=> 3-Sulfopyruvate + L-Glutamate | cytosol | 2.6.1.1 | tta:Theth_1270 or pru:PRU_1914 or pru:PRU_1300 | -
3-Sulfino-L-Alanine:2-Oxoglutarate Aminotransferase | 3-Sulfinoalanine + 2-Oxoglutarate <=> 3-Sulfinopyruvate + L-Glutamate | cytosol | 2.6.1.1 | tta:Theth_1270 or pru:PRU_1914 or pru:PRU_1300 | -
CGT | Mercaptopyruvate + L-Glutamate <=> 2-Oxoglutarate + L-Cysteine | cytosol | 2.6.1.1, 2.6.1.3 | tta:Theth_1270 or pru:PRU_1914 or pru:PRU_1300 | -
(R)-2-hydroxyacid:NAD+ oxidoreductase | (2R)-3-Sulfolactate + NAD <=> NADH + H+ + 3-Sulfopyruvate | cytosol | 1.1.1.272, 1.1.1.337 | peo:AS203_10025 | -
Homoserine O-Succinyltransferase | L-Homoserine + Succinyl-CoA => O-Succinyl-L-homoserine + CoA | cytosol | 2.3.1.46 | pru:PRU_0609 | -
Acetyl-CoA:L-homoserine O-acetyltransferase | Acetyl-CoA + L-Homoserine => CoA + O-Acetyl-L-homoserine | cytosol | 2.3.1.31 | pru:PRU_0609 | -
Beta-cystathionase | (2R)-2-azaniumyl-4-{[(2R)-2-azaniumyl-2-carboxylatoethyl]sulfanyl}butanoate + H2O => NH3 + Pyruvate + Homocysteine | cytosol | 4.4.1.8 | bis:DXK01_013830 | -
L-Serine hydro-lyase (deaminating) | L-Serine <=> Dehydroalanine + H2O | cytosol | 4.3.1.17 | pfus:ADJ77_02650 | -

Genes: pmuc:ING2E5A_1843, pdt:Prede_2343, dsw:QR90_05065, cjt:EG359_14410, amij:EQM06_00700, sht:KO02_16080, pfla:Pflav_073950, pru:PRU_2294, pact:CA264_12410, bsym:CIT39_05030, echi:FKX85_14010, bcac:CGC64_03890, pru:PRU_2687, mpl:Mpal_1220, ceb:B0D95_17030, pru:PRU_0609, daa:AKL17_2636, eel:EUBELI_01383, bvu:BVU_2528, mja:MJ_1025, bis:DXK01_013830, tta:Theth_1270, pru:PRU_1914, pru:PRU_1300, pdn:HMPREF9137_2053, pfus:ADJ77_02650, peo:AS203_10025, mdv:C5Q96_00430, peo:AS203_09220

Subsystem: Cysteine and methionine metabolism